One subsystem of filtered-Reactions.tbl (DriesClose/Validation-PaRMMoSaHN), a genome-scale metabolic model of an organism or community that the file does not name: 4 reactions and 4 genes.

reaction | equation | compartment | EC | gene rule | PMID
(S)-malate:NAD+ oxidoreductase (decarboxylating) | NAD + L-Malate => CO2 + Pyruvate + NADH | cytosol | 1.1.1.38 | BCPNCO_08235 or BCPNCO_08270 | -
oxaloacetate carboxy-lyase (pyruvate-forming) | H+ + Oxaloacetate => CO2 + Pyruvate | cytosol | 1.1.1.38 | BCPNCO_13535 or BCPNCO_08235 or BCPNCO_08270 | -
Acetaldehyde:NADP+ oxidoreductase | H2O + NADP + Acetaldehyde => 2 H+ + NADPH + Acetate | cytosol | 1.2.1.5 | BCPNCO_18690 | -
6-Oxohexanoate:NADP oxidoreductase | H2O + NADP + 6-Oxohexanoate <=> 2 H+ + NADPH + Adipate | cytosol | 1.2.1.63 | BCPNCO_18690 | -

Subsystem: L-carnitine degradation III